One subsystem of Path2Models BMID000000142235, a genome-scale metabolic model of Escherichia coli (strain B / BL21-DE3): 1 reaction.
The model assigns no subsystems; reactions are grouped by the KEGG pathway of their KEGG reaction, so a group may be only a fragment of its pathway. Arrows are two-way because the pipeline did not curate directions.

reaction | equation | compartment | EC | gene rule | PMID
ornithine racemase | L-ornithinium(1+) <=> D-ornithinium(1+) | intracellular | 5.1.1.10, 5.1.1.12, 5.1.1.9 | - | -

Subsystem: D-Arginine and D-ornithine metabolism